One subsystem of Model Exported from COBRA Toolbox (turnbaughlab/2022_Elenta_metabolicReconstructions), a genome-scale metabolic model of an organism or community that the file does not name: 12 reactions and 12 genes.

1. Deoxylimonate A-ring-lactonohydrolase
   Deoxylimonate + H2O <=> Deoxylimononic acid D-ring-lactone + H+  (cytoplasm)
   Genes: Eggerthella_lenta_ATCC25559.CDS.2113 or Eggerthella_lenta_ATCC25559.CDS.1112_CDS or Eggerthella_lenta_ATCC25559.CDS.1112 or Eggerthella_lenta_ATCC25559.CDS.2113_CDS

2. hydroxycinnamoyl-CoA:anthocyanidin 3,5-diglucoside 5-O-glucoside-6-O-hydroxycinnamoyltransferase
   Caffeoyl-CoA + Pelargonidin 3,5-di-beta-D-glucoside <=> CoA + H+ + Pelargonidin 3-glucoside 5-caffeoylglucoside  (cytoplasm)
   Genes: Eggerthella_lenta_ATCC25559.CDS.2165_CDS or Eggerthella_lenta_ATCC25559.CDS.2165

3. hydroxycinnamoyl-CoA:anthocyanidin 3,5-diglucoside 5-O-glucoside-6-O-hydroxycinnamoyltransferase
   Caffeoyl-CoA + Delphinidin 3,5-diglucoside <=> CoA + Delphinidin 3-glucoside 5-caffoyl-glucoside + H+  (cytoplasm)
   Genes: Eggerthella_lenta_ATCC25559.CDS.2165 or Eggerthella_lenta_ATCC25559.CDS.2165_CDS

4. hydroxycinnamoyl-CoA:anthocyanidin 3,5-diglucoside 5-O-glucoside-6-O-hydroxycinnamoyltransferase
   4-coumaroyl-CoA(4-) + Pelargonidin 3,5-di-beta-D-glucoside <=> Pelargonidin 3-O-beta-D-glucoside 5-O-(6-coumaroyl-beta-D-glucoside) + CoA  (cytoplasm)
   Genes: Eggerthella_lenta_ATCC25559.CDS.2165_CDS or Eggerthella_lenta_ATCC25559.CDS.2165

5. hydroxycinnamoyl-CoA:anthocyanidin 3,5-diglucoside 5-O-glucoside-6-O-hydroxycinnamoyltransferase
   4-coumaroyl-CoA(4-) + Delphinidin 3,5-diglucoside <=> Delphinidin 3-O-beta-D-glucoside 5-O-(6-coumaroyl-beta-D-glucoside) + CoA  (cytoplasm)
   Genes: Eggerthella_lenta_ATCC25559.CDS.2165_CDS or Eggerthella_lenta_ATCC25559.CDS.2165

6. hydroxycinnamoyl-CoA:anthocyanidin 3,5-diglucoside 5-O-glucoside-6-O-hydroxycinnamoyltransferase
   Caffeoyl-CoA + Cyanin <=> Cyanidin 3-glucoside 5-caffeoylglucoside + CoA + H+  (cytoplasm)
   Genes: Eggerthella_lenta_ATCC25559.CDS.2165 or Eggerthella_lenta_ATCC25559.CDS.2165_CDS

7. hydroxycinnamoyl-CoA:anthocyanidin 3,5-diglucoside 5-O-glucoside-6-O-hydroxycinnamoyltransferase
   4-coumaroyl-CoA(4-) + Cyanin <=> Cyanidin 3-O-beta-D-glucoside 5-O-(6-coumaroyl-beta-D-glucoside) + CoA  (cytoplasm)
   Genes: Eggerthella_lenta_ATCC25559.CDS.2165_CDS or Eggerthella_lenta_ATCC25559.CDS.2165

8. 4-Methylumbelliferyl-acetate acylhydrolase
   4-Methylumbelliferyl acetate + H2O <=> acetate + H+ + Hymecromone  (cytoplasm)
   Genes: Eggerthella_lenta_ATCC25559.CDS.2447 or Eggerthella_lenta_ATCC25559.CDS.2447_CDS

9. S-adenosyl-L-methionine:16-methoxy-2,3-dihydro-3-hydroxytabersonine N-methyltransferase
   16-Methoxy-2,3-dihydro-3-hydroxytabersonine + S-Adenosyl-L-methionine <=> S-Adenosyl-L-homocysteine + Deacetoxyvindoline + H+  (cytoplasm)
   Genes: Eggerthella_lenta_ATCC25559.CDS.1251_CDS or Eggerthella_lenta_ATCC25559.CDS.1251

10. (R)-mandelate:NAD+ 2-oxidoreductase
   NAD+ + (R)-Mandelate <=> Benzoylformate + H+ + NADH  (cytoplasm)
   Genes: Eggerthella_lenta_ATCC25559.CDS.1077_CDS or Eggerthella_lenta_ATCC25559.CDS.1077

11. (R)-(+)-Citronellal:NAD+ Oxidoreductase
   H2O + NAD+ + (R)-(+)-Citronellal <=> Citronellate + 2 H+ + NADH  (cytoplasm)
   Genes: Eggerthella_lenta_ATCC25559.CDS.1077 or Eggerthella_lenta_ATCC25559.CDS.1077_CDS

12. (S)-(-)-Citronellal:NAD+ Oxidoreductase
   H2O + NAD+ + (S)-3,7-Dimethyloct-6-enal <=> Citronellate + 2 H+ + NADH  (cytoplasm)
   Genes: Eggerthella_lenta_ATCC25559.CDS.1077_CDS or Eggerthella_lenta_ATCC25559.CDS.1077

Subsystem: Flavonoid, isoflavonoid, and polyphenol metabolism